Organism: Bos taurus

## Reactions catalysed
PG(18:1(9Z)/18:1(11Z)) + CDP-DG(20:4(5Z,8Z,11Z,14Z)/16:0) => CL(18:1(9Z)/18:1(11Z)/20:4(5Z,8Z,11Z,14Z)/16:0) + Cytidine monophosphate
PG(18:1(9Z)/18:1(11Z)) + CDP-DG(20:4(5Z,8Z,11Z,14Z)/16:1(9Z)) => CL(18:1(9Z)/18:1(11Z)/20:4(5Z,8Z,11Z,14Z)/16:1(9Z)) + Cytidine monophosphate
PG(18:1(9Z)/18:1(11Z)) + CDP-DG(20:4(5Z,8Z,11Z,14Z)/18:0) => CL(18:1(9Z)/18:1(11Z)/20:4(5Z,8Z,11Z,14Z)/18:0) + Cytidine monophosphate
PG(18:1(9Z)/18:1(11Z)) + CDP-DG(20:4(5Z,8Z,11Z,14Z)/18:1(11Z)) => CL(18:1(9Z)/18:1(11Z)/20:4(5Z,8Z,11Z,14Z)/18:1(11Z)) + Cytidine monophosphate
PG(18:1(9Z)/18:1(11Z)) + CDP-DG(20:4(5Z,8Z,11Z,14Z)/18:1(9Z)) => CL(18:1(9Z)/18:1(11Z)/20:4(5Z,8Z,11Z,14Z)/18:1(9Z)) + Cytidine monophosphate
PG(18:1(9Z)/18:1(11Z)) + CDP-DG(20:4(5Z,8Z,11Z,14Z)/18:2(9Z,12Z)) => CL(18:1(9Z)/18:1(11Z)/20:4(5Z,8Z,11Z,14Z)/18:2(9Z,12Z)) + Cytidine monophosphate
PG(18:1(9Z)/18:1(11Z)) + CDP-DG(20:4(5Z,8Z,11Z,14Z)/20:4(5Z,8Z,11Z,14Z)) => CL(18:1(9Z)/18:1(11Z)/20:4(5Z,8Z,11Z,14Z)/20:4(5Z,8Z,11Z,14Z)) + Cytidine monophosphate
PG(18:1(9Z)/18:1(11Z)) + CDP-DG(20:4(5Z,8Z,11Z,14Z)/22:5(4Z,7Z,10Z,13Z,16Z)) => CL(18:1(9Z)/18:1(11Z)/20:4(5Z,8Z,11Z,14Z)/22:5(4Z,7Z,10Z,13Z,16Z)) + Cytidine monophosphate
PG(18:1(9Z)/18:1(11Z)) + CDP-DG(20:4(5Z,8Z,11Z,14Z)/22:5(7Z,10Z,13Z,16Z,19Z)) => CL(18:1(9Z)/18:1(11Z)/20:4(5Z,8Z,11Z,14Z)/22:5(7Z,10Z,13Z,16Z,19Z)) + Cytidine monophosphate
PG(18:1(9Z)/18:1(11Z)) + CDP-DG(20:4(5Z,8Z,11Z,14Z)/22:6(4Z,7Z,10Z,13Z,16Z,19Z)) => CL(18:1(9Z)/18:1(11Z)/20:4(5Z,8Z,11Z,14Z)/22:6(4Z,7Z,10Z,13Z,16Z,19Z)) + Cytidine monophosphate
PG(18:1(9Z)/18:1(11Z)) + CDP-DG(22:5(4Z,7Z,10Z,13Z,16Z)/16:0) => CL(18:1(9Z)/18:1(11Z)/22:5(4Z,7Z,10Z,13Z,16Z)/16:0) + Cytidine monophosphate
PG(18:1(9Z)/18:1(11Z)) + CDP-DG(22:5(4Z,7Z,10Z,13Z,16Z)/16:1(9Z)) => CL(18:1(9Z)/18:1(11Z)/22:5(4Z,7Z,10Z,13Z,16Z)/16:1(9Z)) + Cytidine monophosphate
PG(18:1(9Z)/18:1(11Z)) + CDP-DG(22:5(4Z,7Z,10Z,13Z,16Z)/18:0) => CL(18:1(9Z)/18:1(11Z)/22:5(4Z,7Z,10Z,13Z,16Z)/18:0) + Cytidine monophosphate
PG(18:1(9Z)/18:1(11Z)) + CDP-DG(22:5(4Z,7Z,10Z,13Z,16Z)/18:1(11Z)) => CL(18:1(9Z)/18:1(11Z)/22:5(4Z,7Z,10Z,13Z,16Z)/18:1(11Z)) + Cytidine monophosphate
PG(18:1(9Z)/18:1(11Z)) + CDP-DG(22:5(4Z,7Z,10Z,13Z,16Z)/18:1(9Z)) => CL(18:1(9Z)/18:1(11Z)/22:5(4Z,7Z,10Z,13Z,16Z)/18:1(9Z)) + Cytidine monophosphate
PG(18:1(9Z)/18:1(11Z)) + CDP-DG(22:5(4Z,7Z,10Z,13Z,16Z)/18:2(9Z,12Z)) => CL(18:1(9Z)/18:1(11Z)/22:5(4Z,7Z,10Z,13Z,16Z)/18:2(9Z,12Z)) + Cytidine monophosphate
PG(18:1(9Z)/18:1(11Z)) + CDP-DG(22:5(4Z,7Z,10Z,13Z,16Z)/20:4(5Z,8Z,11Z,14Z)) => CL(18:1(9Z)/18:1(11Z)/22:5(4Z,7Z,10Z,13Z,16Z)/20:4(5Z,8Z,11Z,14Z)) + Cytidine monophosphate
PG(18:1(9Z)/18:1(11Z)) + CDP-DG(22:5(4Z,7Z,10Z,13Z,16Z)/22:5(4Z,7Z,10Z,13Z,16Z)) => CL(18:1(9Z)/18:1(11Z)/22:5(4Z,7Z,10Z,13Z,16Z)/22:5(4Z,7Z,10Z,13Z,16Z)) + Cytidine monophosphate
PG(18:1(9Z)/18:1(11Z)) + CDP-DG(22:5(4Z,7Z,10Z,13Z,16Z)/22:5(7Z,10Z,13Z,16Z,19Z)) => CL(18:1(9Z)/18:1(11Z)/22:5(4Z,7Z,10Z,13Z,16Z)/22:5(7Z,10Z,13Z,16Z,19Z)) + Cytidine monophosphate
PG(18:1(9Z)/18:1(11Z)) + CDP-DG(22:5(4Z,7Z,10Z,13Z,16Z)/22:6(4Z,7Z,10Z,13Z,16Z,19Z)) => CL(18:1(9Z)/18:1(11Z)/22:5(4Z,7Z,10Z,13Z,16Z)/22:6(4Z,7Z,10Z,13Z,16Z,19Z)) + Cytidine monophosphate
PG(18:1(9Z)/18:1(11Z)) + CDP-DG(22:5(7Z,10Z,13Z,16Z,19Z)/16:0) => CL(18:1(9Z)/18:1(11Z)/22:5(7Z,10Z,13Z,16Z,19Z)/16:0) + Cytidine monophosphate
PG(18:1(9Z)/18:1(11Z)) + CDP-DG(22:5(7Z,10Z,13Z,16Z,19Z)/16:1(9Z)) => CL(18:1(9Z)/18:1(11Z)/22:5(7Z,10Z,13Z,16Z,19Z)/16:1(9Z)) + Cytidine monophosphate
PG(18:1(9Z)/18:1(11Z)) + CDP-DG(22:5(7Z,10Z,13Z,16Z,19Z)/18:0) => CL(18:1(9Z)/18:1(11Z)/22:5(7Z,10Z,13Z,16Z,19Z)/18:0) + Cytidine monophosphate
PG(18:1(9Z)/18:1(11Z)) + CDP-DG(22:5(7Z,10Z,13Z,16Z,19Z)/18:1(11Z)) => CL(18:1(9Z)/18:1(11Z)/22:5(7Z,10Z,13Z,16Z,19Z)/18:1(11Z)) + Cytidine monophosphate
PG(18:1(9Z)/18:1(11Z)) + CDP-DG(22:5(7Z,10Z,13Z,16Z,19Z)/18:1(9Z)) => CL(18:1(9Z)/18:1(11Z)/22:5(7Z,10Z,13Z,16Z,19Z)/18:1(9Z)) + Cytidine monophosphate
PG(18:1(9Z)/18:1(11Z)) + CDP-DG(22:5(7Z,10Z,13Z,16Z,19Z)/18:2(9Z,12Z)) => CL(18:1(9Z)/18:1(11Z)/22:5(7Z,10Z,13Z,16Z,19Z)/18:2(9Z,12Z)) + Cytidine monophosphate
PG(18:1(9Z)/18:1(11Z)) + CDP-DG(22:5(7Z,10Z,13Z,16Z,19Z)/20:4(5Z,8Z,11Z,14Z)) => CL(18:1(9Z)/18:1(11Z)/22:5(7Z,10Z,13Z,16Z,19Z)/20:4(5Z,8Z,11Z,14Z)) + Cytidine monophosphate
PG(18:1(9Z)/18:1(11Z)) + CDP-DG(22:5(7Z,10Z,13Z,16Z,19Z)/22:5(4Z,7Z,10Z,13Z,16Z)) => CL(18:1(9Z)/18:1(11Z)/22:5(7Z,10Z,13Z,16Z,19Z)/22:5(4Z,7Z,10Z,13Z,16Z)) + Cytidine monophosphate
PG(18:1(9Z)/18:1(11Z)) + CDP-DG(22:5(7Z,10Z,13Z,16Z,19Z)/22:5(7Z,10Z,13Z,16Z,19Z)) => CL(18:1(9Z)/18:1(11Z)/22:5(7Z,10Z,13Z,16Z,19Z)/22:5(7Z,10Z,13Z,16Z,19Z)) + Cytidine monophosphate
PG(18:1(9Z)/18:1(11Z)) + CDP-DG(22:5(7Z,10Z,13Z,16Z,19Z)/22:6(4Z,7Z,10Z,13Z,16Z,19Z)) => CL(18:1(9Z)/18:1(11Z)/22:5(7Z,10Z,13Z,16Z,19Z)/22:6(4Z,7Z,10Z,13Z,16Z,19Z)) + Cytidine monophosphate
PG(18:1(9Z)/18:1(11Z)) + CDP-DG(22:6(4Z,7Z,10Z,13Z,16Z,19Z)/16:0) => CL(18:1(9Z)/18:1(11Z)/22:6(4Z,7Z,10Z,13Z,16Z,19Z)/16:0) + Cytidine monophosphate
PG(18:1(9Z)/18:1(11Z)) + CDP-DG(22:6(4Z,7Z,10Z,13Z,16Z,19Z)/16:1(9Z)) => CL(18:1(9Z)/18:1(11Z)/22:6(4Z,7Z,10Z,13Z,16Z,19Z)/16:1(9Z)) + Cytidine monophosphate
PG(18:1(9Z)/18:1(11Z)) + CDP-DG(22:6(4Z,7Z,10Z,13Z,16Z,19Z)/18:0) => CL(18:1(9Z)/18:1(11Z)/22:6(4Z,7Z,10Z,13Z,16Z,19Z)/18:0) + Cytidine monophosphate
PG(18:1(9Z)/18:1(11Z)) + CDP-DG(22:6(4Z,7Z,10Z,13Z,16Z,19Z)/18:1(11Z)) => CL(18:1(9Z)/18:1(11Z)/22:6(4Z,7Z,10Z,13Z,16Z,19Z)/18:1(11Z)) + Cytidine monophosphate
PG(18:1(9Z)/18:1(11Z)) + CDP-DG(22:6(4Z,7Z,10Z,13Z,16Z,19Z)/18:1(9Z)) => CL(18:1(9Z)/18:1(11Z)/22:6(4Z,7Z,10Z,13Z,16Z,19Z)/18:1(9Z)) + Cytidine monophosphate
PG(18:1(9Z)/18:1(11Z)) + CDP-DG(22:6(4Z,7Z,10Z,13Z,16Z,19Z)/18:2(9Z,12Z)) => CL(18:1(9Z)/18:1(11Z)/22:6(4Z,7Z,10Z,13Z,16Z,19Z)/18:2(9Z,12Z)) + Cytidine monophosphate
PG(18:1(9Z)/18:1(11Z)) + CDP-DG(22:6(4Z,7Z,10Z,13Z,16Z,19Z)/20:4(5Z,8Z,11Z,14Z)) => CL(18:1(9Z)/18:1(11Z)/22:6(4Z,7Z,10Z,13Z,16Z,19Z)/20:4(5Z,8Z,11Z,14Z)) + Cytidine monophosphate
PG(18:1(9Z)/18:1(11Z)) + CDP-DG(22:6(4Z,7Z,10Z,13Z,16Z,19Z)/22:5(4Z,7Z,10Z,13Z,16Z)) => CL(18:1(9Z)/18:1(11Z)/22:6(4Z,7Z,10Z,13Z,16Z,19Z)/22:5(4Z,7Z,10Z,13Z,16Z)) + Cytidine monophosphate
PG(18:1(9Z)/18:1(11Z)) + CDP-DG(22:6(4Z,7Z,10Z,13Z,16Z,19Z)/22:5(7Z,10Z,13Z,16Z,19Z)) => CL(18:1(9Z)/18:1(11Z)/22:6(4Z,7Z,10Z,13Z,16Z,19Z)/22:5(7Z,10Z,13Z,16Z,19Z)) + Cytidine monophosphate
PG(18:1(9Z)/18:1(11Z)) + CDP-DG(22:6(4Z,7Z,10Z,13Z,16Z,19Z)/22:6(4Z,7Z,10Z,13Z,16Z,19Z)) => CL(18:1(9Z)/18:1(11Z)/22:6(4Z,7Z,10Z,13Z,16Z,19Z)/22:6(4Z,7Z,10Z,13Z,16Z,19Z)) + Cytidine monophosphate
PG(18:1(9Z)/18:1(9Z)) + CDP-DG(18:1(9Z)/18:1(9Z)) => CL(18:1(9Z)/18:1(9Z)/18:1(9Z)/18:1(9Z)) + Cytidine monophosphate
PG(18:1(9Z)/18:1(9Z)) + CDP-DG(18:1(9Z)/18:2(9Z,12Z)) => CL(18:1(9Z)/18:1(9Z)/18:1(9Z)/18:2(9Z,12Z)) + Cytidine monophosphate
PG(18:1(9Z)/18:1(9Z)) + CDP-DG(18:1(9Z)/20:4(5Z,8Z,11Z,14Z)) => CL(18:1(9Z)/18:1(9Z)/18:1(9Z)/20:4(5Z,8Z,11Z,14Z)) + Cytidine monophosphate
PG(18:1(9Z)/18:1(9Z)) + CDP-DG(18:1(9Z)/22:5(4Z,7Z,10Z,13Z,16Z)) => CL(18:1(9Z)/18:1(9Z)/18:1(9Z)/22:5(4Z,7Z,10Z,13Z,16Z)) + Cytidine monophosphate
PG(18:1(9Z)/18:1(9Z)) + CDP-DG(18:1(9Z)/22:5(7Z,10Z,13Z,16Z,19Z)) => CL(18:1(9Z)/18:1(9Z)/18:1(9Z)/22:5(7Z,10Z,13Z,16Z,19Z)) + Cytidine monophosphate
PG(18:1(9Z)/18:1(9Z)) + CDP-DG(18:1(9Z)/22:6(4Z,7Z,10Z,13Z,16Z,19Z)) => CL(18:1(9Z)/18:1(9Z)/18:1(9Z)/22:6(4Z,7Z,10Z,13Z,16Z,19Z)) + Cytidine monophosphate
PG(18:1(9Z)/18:1(9Z)) + CDP-DG(18:2(9Z,12Z)/16:0) => CL(18:1(9Z)/18:1(9Z)/18:2(9Z,12Z)/16:0) + Cytidine monophosphate
PG(18:1(9Z)/18:1(9Z)) + CDP-DG(18:2(9Z,12Z)/16:1(9Z)) => CL(18:1(9Z)/18:1(9Z)/18:2(9Z,12Z)/16:1(9Z)) + Cytidine monophosphate
PG(18:1(9Z)/18:1(9Z)) + CDP-DG(18:2(9Z,12Z)/18:0) => CL(18:1(9Z)/18:1(9Z)/18:2(9Z,12Z)/18:0) + Cytidine monophosphate
PG(18:1(9Z)/18:1(9Z)) + CDP-DG(18:2(9Z,12Z)/18:1(11Z)) => CL(18:1(9Z)/18:1(9Z)/18:2(9Z,12Z)/18:1(11Z)) + Cytidine monophosphate
PG(18:1(9Z)/18:1(9Z)) + CDP-DG(18:2(9Z,12Z)/18:1(9Z)) => CL(18:1(9Z)/18:1(9Z)/18:2(9Z,12Z)/18:1(9Z)) + Cytidine monophosphate
PG(18:1(9Z)/18:1(9Z)) + CDP-DG(18:2(9Z,12Z)/18:2(9Z,12Z)) => CL(18:1(9Z)/18:1(9Z)/18:2(9Z,12Z)/18:2(9Z,12Z)) + Cytidine monophosphate
PG(18:1(9Z)/18:1(9Z)) + CDP-DG(18:2(9Z,12Z)/20:4(5Z,8Z,11Z,14Z)) => CL(18:1(9Z)/18:1(9Z)/18:2(9Z,12Z)/20:4(5Z,8Z,11Z,14Z)) + Cytidine monophosphate
PG(18:1(9Z)/18:1(9Z)) + CDP-DG(18:2(9Z,12Z)/22:5(4Z,7Z,10Z,13Z,16Z)) => CL(18:1(9Z)/18:1(9Z)/18:2(9Z,12Z)/22:5(4Z,7Z,10Z,13Z,16Z)) + Cytidine monophosphate
PG(18:1(9Z)/18:1(9Z)) + CDP-DG(18:2(9Z,12Z)/22:5(7Z,10Z,13Z,16Z,19Z)) => CL(18:1(9Z)/18:1(9Z)/18:2(9Z,12Z)/22:5(7Z,10Z,13Z,16Z,19Z)) + Cytidine monophosphate
PG(18:1(9Z)/18:1(9Z)) + CDP-DG(18:2(9Z,12Z)/22:6(4Z,7Z,10Z,13Z,16Z,19Z)) => CL(18:1(9Z)/18:1(9Z)/18:2(9Z,12Z)/22:6(4Z,7Z,10Z,13Z,16Z,19Z)) + Cytidine monophosphate
PG(18:1(9Z)/18:1(9Z)) + CDP-DG(20:4(5Z,8Z,11Z,14Z)/16:0) => CL(18:1(9Z)/18:1(9Z)/20:4(5Z,8Z,11Z,14Z)/16:0) + Cytidine monophosphate
PG(18:1(9Z)/18:1(9Z)) + CDP-DG(20:4(5Z,8Z,11Z,14Z)/16:1(9Z)) => CL(18:1(9Z)/18:1(9Z)/20:4(5Z,8Z,11Z,14Z)/16:1(9Z)) + Cytidine monophosphate
PG(18:1(9Z)/18:1(9Z)) + CDP-DG(20:4(5Z,8Z,11Z,14Z)/18:0) => CL(18:1(9Z)/18:1(9Z)/20:4(5Z,8Z,11Z,14Z)/18:0) + Cytidine monophosphate
PG(18:1(9Z)/18:1(9Z)) + CDP-DG(20:4(5Z,8Z,11Z,14Z)/18:1(11Z)) => CL(18:1(9Z)/18:1(9Z)/20:4(5Z,8Z,11Z,14Z)/18:1(11Z)) + Cytidine monophosphate
PG(18:1(9Z)/18:1(9Z)) + CDP-DG(20:4(5Z,8Z,11Z,14Z)/18:1(9Z)) => CL(18:1(9Z)/18:1(9Z)/20:4(5Z,8Z,11Z,14Z)/18:1(9Z)) + Cytidine monophosphate
PG(18:1(9Z)/18:1(9Z)) + CDP-DG(20:4(5Z,8Z,11Z,14Z)/18:2(9Z,12Z)) => CL(18:1(9Z)/18:1(9Z)/20:4(5Z,8Z,11Z,14Z)/18:2(9Z,12Z)) + Cytidine monophosphate
PG(18:1(9Z)/18:1(9Z)) + CDP-DG(20:4(5Z,8Z,11Z,14Z)/20:4(5Z,8Z,11Z,14Z)) => CL(18:1(9Z)/18:1(9Z)/20:4(5Z,8Z,11Z,14Z)/20:4(5Z,8Z,11Z,14Z)) + Cytidine monophosphate
PG(18:1(9Z)/18:1(9Z)) + CDP-DG(20:4(5Z,8Z,11Z,14Z)/22:5(4Z,7Z,10Z,13Z,16Z)) => CL(18:1(9Z)/18:1(9Z)/20:4(5Z,8Z,11Z,14Z)/22:5(4Z,7Z,10Z,13Z,16Z)) + Cytidine monophosphate
PG(18:1(9Z)/18:1(9Z)) + CDP-DG(20:4(5Z,8Z,11Z,14Z)/22:5(7Z,10Z,13Z,16Z,19Z)) => CL(18:1(9Z)/18:1(9Z)/20:4(5Z,8Z,11Z,14Z)/22:5(7Z,10Z,13Z,16Z,19Z)) + Cytidine monophosphate
PG(18:1(9Z)/18:1(9Z)) + CDP-DG(20:4(5Z,8Z,11Z,14Z)/22:6(4Z,7Z,10Z,13Z,16Z,19Z)) => CL(18:1(9Z)/18:1(9Z)/20:4(5Z,8Z,11Z,14Z)/22:6(4Z,7Z,10Z,13Z,16Z,19Z)) + Cytidine monophosphate
PG(18:1(9Z)/18:1(9Z)) + CDP-DG(22:5(4Z,7Z,10Z,13Z,16Z)/16:0) => CL(18:1(9Z)/18:1(9Z)/22:5(4Z,7Z,10Z,13Z,16Z)/16:0) + Cytidine monophosphate
PG(18:1(9Z)/18:1(9Z)) + CDP-DG(22:5(4Z,7Z,10Z,13Z,16Z)/16:1(9Z)) => CL(18:1(9Z)/18:1(9Z)/22:5(4Z,7Z,10Z,13Z,16Z)/16:1(9Z)) + Cytidine monophosphate
PG(18:1(9Z)/18:1(9Z)) + CDP-DG(22:5(4Z,7Z,10Z,13Z,16Z)/18:0) => CL(18:1(9Z)/18:1(9Z)/22:5(4Z,7Z,10Z,13Z,16Z)/18:0) + Cytidine monophosphate
PG(18:1(9Z)/18:1(9Z)) + CDP-DG(22:5(4Z,7Z,10Z,13Z,16Z)/18:1(11Z)) => CL(18:1(9Z)/18:1(9Z)/22:5(4Z,7Z,10Z,13Z,16Z)/18:1(11Z)) + Cytidine monophosphate
PG(18:1(9Z)/18:1(9Z)) + CDP-DG(22:5(4Z,7Z,10Z,13Z,16Z)/18:1(9Z)) => CL(18:1(9Z)/18:1(9Z)/22:5(4Z,7Z,10Z,13Z,16Z)/18:1(9Z)) + Cytidine monophosphate
PG(18:1(9Z)/18:1(9Z)) + CDP-DG(22:5(4Z,7Z,10Z,13Z,16Z)/18:2(9Z,12Z)) => CL(18:1(9Z)/18:1(9Z)/22:5(4Z,7Z,10Z,13Z,16Z)/18:2(9Z,12Z)) + Cytidine monophosphate
PG(18:1(9Z)/18:1(9Z)) + CDP-DG(22:5(4Z,7Z,10Z,13Z,16Z)/20:4(5Z,8Z,11Z,14Z)) => CL(18:1(9Z)/18:1(9Z)/22:5(4Z,7Z,10Z,13Z,16Z)/20:4(5Z,8Z,11Z,14Z)) + Cytidine monophosphate
PG(18:1(9Z)/18:1(9Z)) + CDP-DG(22:5(4Z,7Z,10Z,13Z,16Z)/22:5(4Z,7Z,10Z,13Z,16Z)) => CL(18:1(9Z)/18:1(9Z)/22:5(4Z,7Z,10Z,13Z,16Z)/22:5(4Z,7Z,10Z,13Z,16Z)) + Cytidine monophosphate
PG(18:1(9Z)/18:1(9Z)) + CDP-DG(22:5(4Z,7Z,10Z,13Z,16Z)/22:5(7Z,10Z,13Z,16Z,19Z)) => CL(18:1(9Z)/18:1(9Z)/22:5(4Z,7Z,10Z,13Z,16Z)/22:5(7Z,10Z,13Z,16Z,19Z)) + Cytidine monophosphate
PG(18:1(9Z)/18:1(9Z)) + CDP-DG(22:5(4Z,7Z,10Z,13Z,16Z)/22:6(4Z,7Z,10Z,13Z,16Z,19Z)) => CL(18:1(9Z)/18:1(9Z)/22:5(4Z,7Z,10Z,13Z,16Z)/22:6(4Z,7Z,10Z,13Z,16Z,19Z)) + Cytidine monophosphate
PG(18:1(9Z)/18:1(9Z)) + CDP-DG(22:5(7Z,10Z,13Z,16Z,19Z)/16:0) => CL(18:1(9Z)/18:1(9Z)/22:5(7Z,10Z,13Z,16Z,19Z)/16:0) + Cytidine monophosphate
PG(18:1(9Z)/18:1(9Z)) + CDP-DG(22:5(7Z,10Z,13Z,16Z,19Z)/16:1(9Z)) => CL(18:1(9Z)/18:1(9Z)/22:5(7Z,10Z,13Z,16Z,19Z)/16:1(9Z)) + Cytidine monophosphate
PG(18:1(9Z)/18:1(9Z)) + CDP-DG(22:5(7Z,10Z,13Z,16Z,19Z)/18:0) => CL(18:1(9Z)/18:1(9Z)/22:5(7Z,10Z,13Z,16Z,19Z)/18:0) + Cytidine monophosphate
PG(18:1(9Z)/18:1(9Z)) + CDP-DG(22:5(7Z,10Z,13Z,16Z,19Z)/18:1(11Z)) => CL(18:1(9Z)/18:1(9Z)/22:5(7Z,10Z,13Z,16Z,19Z)/18:1(11Z)) + Cytidine monophosphate
PG(18:1(9Z)/18:1(9Z)) + CDP-DG(22:5(7Z,10Z,13Z,16Z,19Z)/18:1(9Z)) => CL(18:1(9Z)/18:1(9Z)/22:5(7Z,10Z,13Z,16Z,19Z)/18:1(9Z)) + Cytidine monophosphate
PG(18:1(9Z)/18:1(9Z)) + CDP-DG(22:5(7Z,10Z,13Z,16Z,19Z)/18:2(9Z,12Z)) => CL(18:1(9Z)/18:1(9Z)/22:5(7Z,10Z,13Z,16Z,19Z)/18:2(9Z,12Z)) + Cytidine monophosphate
PG(18:1(9Z)/18:1(9Z)) + CDP-DG(22:5(7Z,10Z,13Z,16Z,19Z)/20:4(5Z,8Z,11Z,14Z)) => CL(18:1(9Z)/18:1(9Z)/22:5(7Z,10Z,13Z,16Z,19Z)/20:4(5Z,8Z,11Z,14Z)) + Cytidine monophosphate
PG(18:1(9Z)/18:1(9Z)) + CDP-DG(22:5(7Z,10Z,13Z,16Z,19Z)/22:5(4Z,7Z,10Z,13Z,16Z)) => CL(18:1(9Z)/18:1(9Z)/22:5(7Z,10Z,13Z,16Z,19Z)/22:5(4Z,7Z,10Z,13Z,16Z)) + Cytidine monophosphate
PG(18:1(9Z)/18:1(9Z)) + CDP-DG(22:5(7Z,10Z,13Z,16Z,19Z)/22:5(7Z,10Z,13Z,16Z,19Z)) => CL(18:1(9Z)/18:1(9Z)/22:5(7Z,10Z,13Z,16Z,19Z)/22:5(7Z,10Z,13Z,16Z,19Z)) + Cytidine monophosphate
PG(18:1(9Z)/18:1(9Z)) + CDP-DG(22:5(7Z,10Z,13Z,16Z,19Z)/22:6(4Z,7Z,10Z,13Z,16Z,19Z)) => CL(18:1(9Z)/18:1(9Z)/22:5(7Z,10Z,13Z,16Z,19Z)/22:6(4Z,7Z,10Z,13Z,16Z,19Z)) + Cytidine monophosphate
PG(18:1(9Z)/18:1(9Z)) + CDP-DG(22:6(4Z,7Z,10Z,13Z,16Z,19Z)/16:0) => CL(18:1(9Z)/18:1(9Z)/22:6(4Z,7Z,10Z,13Z,16Z,19Z)/16:0) + Cytidine monophosphate
PG(18:1(9Z)/18:1(9Z)) + CDP-DG(22:6(4Z,7Z,10Z,13Z,16Z,19Z)/16:1(9Z)) => CL(18:1(9Z)/18:1(9Z)/22:6(4Z,7Z,10Z,13Z,16Z,19Z)/16:1(9Z)) + Cytidine monophosphate
PG(18:1(9Z)/18:1(9Z)) + CDP-DG(22:6(4Z,7Z,10Z,13Z,16Z,19Z)/18:0) => CL(18:1(9Z)/18:1(9Z)/22:6(4Z,7Z,10Z,13Z,16Z,19Z)/18:0) + Cytidine monophosphate
PG(18:1(9Z)/18:1(9Z)) + CDP-DG(22:6(4Z,7Z,10Z,13Z,16Z,19Z)/18:1(11Z)) => CL(18:1(9Z)/18:1(9Z)/22:6(4Z,7Z,10Z,13Z,16Z,19Z)/18:1(11Z)) + Cytidine monophosphate
PG(18:1(9Z)/18:1(9Z)) + CDP-DG(22:6(4Z,7Z,10Z,13Z,16Z,19Z)/18:1(9Z)) => CL(18:1(9Z)/18:1(9Z)/22:6(4Z,7Z,10Z,13Z,16Z,19Z)/18:1(9Z)) + Cytidine monophosphate
PG(18:1(9Z)/18:1(9Z)) + CDP-DG(22:6(4Z,7Z,10Z,13Z,16Z,19Z)/18:2(9Z,12Z)) => CL(18:1(9Z)/18:1(9Z)/22:6(4Z,7Z,10Z,13Z,16Z,19Z)/18:2(9Z,12Z)) + Cytidine monophosphate
PG(18:1(9Z)/18:1(9Z)) + CDP-DG(22:6(4Z,7Z,10Z,13Z,16Z,19Z)/20:4(5Z,8Z,11Z,14Z)) => CL(18:1(9Z)/18:1(9Z)/22:6(4Z,7Z,10Z,13Z,16Z,19Z)/20:4(5Z,8Z,11Z,14Z)) + Cytidine monophosphate
PG(18:1(9Z)/18:1(9Z)) + CDP-DG(22:6(4Z,7Z,10Z,13Z,16Z,19Z)/22:5(4Z,7Z,10Z,13Z,16Z)) => CL(18:1(9Z)/18:1(9Z)/22:6(4Z,7Z,10Z,13Z,16Z,19Z)/22:5(4Z,7Z,10Z,13Z,16Z)) + Cytidine monophosphate
PG(18:1(9Z)/18:1(9Z)) + CDP-DG(22:6(4Z,7Z,10Z,13Z,16Z,19Z)/22:5(7Z,10Z,13Z,16Z,19Z)) => CL(18:1(9Z)/18:1(9Z)/22:6(4Z,7Z,10Z,13Z,16Z,19Z)/22:5(7Z,10Z,13Z,16Z,19Z)) + Cytidine monophosphate
PG(18:1(9Z)/18:1(9Z)) + CDP-DG(22:6(4Z,7Z,10Z,13Z,16Z,19Z)/22:6(4Z,7Z,10Z,13Z,16Z,19Z)) => CL(18:1(9Z)/18:1(9Z)/22:6(4Z,7Z,10Z,13Z,16Z,19Z)/22:6(4Z,7Z,10Z,13Z,16Z,19Z)) + Cytidine monophosphate
PG(18:1(9Z)/18:2(9Z,12Z)) + CDP-DG(18:1(9Z)/18:2(9Z,12Z)) => CL(18:1(9Z)/18:2(9Z,12Z)/18:1(9Z)/18:2(9Z,12Z)) + Cytidine monophosphate
PG(18:1(9Z)/18:2(9Z,12Z)) + CDP-DG(18:1(9Z)/20:4(5Z,8Z,11Z,14Z)) => CL(18:1(9Z)/18:2(9Z,12Z)/18:1(9Z)/20:4(5Z,8Z,11Z,14Z)) + Cytidine monophosphate
PG(18:1(9Z)/18:2(9Z,12Z)) + CDP-DG(18:1(9Z)/22:5(4Z,7Z,10Z,13Z,16Z)) => CL(18:1(9Z)/18:2(9Z,12Z)/18:1(9Z)/22:5(4Z,7Z,10Z,13Z,16Z)) + Cytidine monophosphate
PG(18:1(9Z)/18:2(9Z,12Z)) + CDP-DG(18:1(9Z)/22:5(7Z,10Z,13Z,16Z,19Z)) => CL(18:1(9Z)/18:2(9Z,12Z)/18:1(9Z)/22:5(7Z,10Z,13Z,16Z,19Z)) + Cytidine monophosphate
PG(18:1(9Z)/18:2(9Z,12Z)) + CDP-DG(18:1(9Z)/22:6(4Z,7Z,10Z,13Z,16Z,19Z)) => CL(18:1(9Z)/18:2(9Z,12Z)/18:1(9Z)/22:6(4Z,7Z,10Z,13Z,16Z,19Z)) + Cytidine monophosphate
PG(18:1(9Z)/18:2(9Z,12Z)) + CDP-DG(18:2(9Z,12Z)/16:0) => CL(18:1(9Z)/18:2(9Z,12Z)/18:2(9Z,12Z)/16:0) + Cytidine monophosphate
PG(18:1(9Z)/18:2(9Z,12Z)) + CDP-DG(18:2(9Z,12Z)/16:1(9Z)) => CL(18:1(9Z)/18:2(9Z,12Z)/18:2(9Z,12Z)/16:1(9Z)) + Cytidine monophosphate
PG(18:1(9Z)/18:2(9Z,12Z)) + CDP-DG(18:2(9Z,12Z)/18:0) => CL(18:1(9Z)/18:2(9Z,12Z)/18:2(9Z,12Z)/18:0) + Cytidine monophosphate
PG(18:1(9Z)/18:2(9Z,12Z)) + CDP-DG(18:2(9Z,12Z)/18:1(11Z)) => CL(18:1(9Z)/18:2(9Z,12Z)/18:2(9Z,12Z)/18:1(11Z)) + Cytidine monophosphate
PG(18:1(9Z)/18:2(9Z,12Z)) + CDP-DG(18:2(9Z,12Z)/18:1(9Z)) => CL(18:1(9Z)/18:2(9Z,12Z)/18:2(9Z,12Z)/18:1(9Z)) + Cytidine monophosphate
PG(18:1(9Z)/18:2(9Z,12Z)) + CDP-DG(18:2(9Z,12Z)/18:2(9Z,12Z)) => CL(18:1(9Z)/18:2(9Z,12Z)/18:2(9Z,12Z)/18:2(9Z,12Z)) + Cytidine monophosphate
PG(18:1(9Z)/18:2(9Z,12Z)) + CDP-DG(18:2(9Z,12Z)/20:4(5Z,8Z,11Z,14Z)) => CL(18:1(9Z)/18:2(9Z,12Z)/18:2(9Z,12Z)/20:4(5Z,8Z,11Z,14Z)) + Cytidine monophosphate
PG(18:1(9Z)/18:2(9Z,12Z)) + CDP-DG(18:2(9Z,12Z)/22:5(4Z,7Z,10Z,13Z,16Z)) => CL(18:1(9Z)/18:2(9Z,12Z)/18:2(9Z,12Z)/22:5(4Z,7Z,10Z,13Z,16Z)) + Cytidine monophosphate
PG(18:1(9Z)/18:2(9Z,12Z)) + CDP-DG(18:2(9Z,12Z)/22:5(7Z,10Z,13Z,16Z,19Z)) => CL(18:1(9Z)/18:2(9Z,12Z)/18:2(9Z,12Z)/22:5(7Z,10Z,13Z,16Z,19Z)) + Cytidine monophosphate
PG(18:1(9Z)/18:2(9Z,12Z)) + CDP-DG(18:2(9Z,12Z)/22:6(4Z,7Z,10Z,13Z,16Z,19Z)) => CL(18:1(9Z)/18:2(9Z,12Z)/18:2(9Z,12Z)/22:6(4Z,7Z,10Z,13Z,16Z,19Z)) + Cytidine monophosphate
PG(18:1(9Z)/18:2(9Z,12Z)) + CDP-DG(20:4(5Z,8Z,11Z,14Z)/18:1(11Z)) => CL(18:1(9Z)/18:2(9Z,12Z)/20:4(5Z,8Z,11Z,14Z)/18:1(11Z)) + Cytidine monophosphate
PG(18:1(9Z)/18:2(9Z,12Z)) + CDP-DG(20:4(5Z,8Z,11Z,14Z)/18:1(9Z)) => CL(18:1(9Z)/18:2(9Z,12Z)/20:4(5Z,8Z,11Z,14Z)/18:1(9Z)) + Cytidine monophosphate
PG(18:1(9Z)/18:2(9Z,12Z)) + CDP-DG(20:4(5Z,8Z,11Z,14Z)/18:2(9Z,12Z)) => CL(18:1(9Z)/18:2(9Z,12Z)/20:4(5Z,8Z,11Z,14Z)/18:2(9Z,12Z)) + Cytidine monophosphate
PG(18:1(9Z)/18:2(9Z,12Z)) + CDP-DG(20:4(5Z,8Z,11Z,14Z)/20:4(5Z,8Z,11Z,14Z)) => CL(18:1(9Z)/18:2(9Z,12Z)/20:4(5Z,8Z,11Z,14Z)/20:4(5Z,8Z,11Z,14Z)) + Cytidine monophosphate
PG(18:1(9Z)/18:2(9Z,12Z)) + CDP-DG(22:5(4Z,7Z,10Z,13Z,16Z)/18:1(11Z)) => CL(18:1(9Z)/18:2(9Z,12Z)/22:5(4Z,7Z,10Z,13Z,16Z)/18:1(11Z)) + Cytidine monophosphate
PG(18:1(9Z)/18:2(9Z,12Z)) + CDP-DG(22:5(4Z,7Z,10Z,13Z,16Z)/18:1(9Z)) => CL(18:1(9Z)/18:2(9Z,12Z)/22:5(4Z,7Z,10Z,13Z,16Z)/18:1(9Z)) + Cytidine monophosphate
PG(18:1(9Z)/18:2(9Z,12Z)) + CDP-DG(22:5(4Z,7Z,10Z,13Z,16Z)/18:2(9Z,12Z)) => CL(18:1(9Z)/18:2(9Z,12Z)/22:5(4Z,7Z,10Z,13Z,16Z)/18:2(9Z,12Z)) + Cytidine monophosphate
PG(18:1(9Z)/18:2(9Z,12Z)) + CDP-DG(22:5(4Z,7Z,10Z,13Z,16Z)/22:5(4Z,7Z,10Z,13Z,16Z)) => CL(18:1(9Z)/18:2(9Z,12Z)/22:5(4Z,7Z,10Z,13Z,16Z)/22:5(4Z,7Z,10Z,13Z,16Z)) + Cytidine monophosphate
PG(18:1(9Z)/18:2(9Z,12Z)) + CDP-DG(22:5(4Z,7Z,10Z,13Z,16Z)/22:5(7Z,10Z,13Z,16Z,19Z)) => CL(18:1(9Z)/18:2(9Z,12Z)/22:5(4Z,7Z,10Z,13Z,16Z)/22:5(7Z,10Z,13Z,16Z,19Z)) + Cytidine monophosphate
PG(18:1(9Z)/18:2(9Z,12Z)) + CDP-DG(22:5(7Z,10Z,13Z,16Z,19Z)/18:1(11Z)) => CL(18:1(9Z)/18:2(9Z,12Z)/22:5(7Z,10Z,13Z,16Z,19Z)/18:1(11Z)) + Cytidine monophosphate
PG(18:1(9Z)/18:2(9Z,12Z)) + CDP-DG(22:5(7Z,10Z,13Z,16Z,19Z)/18:1(9Z)) => CL(18:1(9Z)/18:2(9Z,12Z)/22:5(7Z,10Z,13Z,16Z,19Z)/18:1(9Z)) + Cytidine monophosphate
PG(18:1(9Z)/18:2(9Z,12Z)) + CDP-DG(22:5(7Z,10Z,13Z,16Z,19Z)/18:2(9Z,12Z)) => CL(18:1(9Z)/18:2(9Z,12Z)/22:5(7Z,10Z,13Z,16Z,19Z)/18:2(9Z,12Z)) + Cytidine monophosphate
PG(18:1(9Z)/18:2(9Z,12Z)) + CDP-DG(22:5(7Z,10Z,13Z,16Z,19Z)/22:5(4Z,7Z,10Z,13Z,16Z)) => CL(18:1(9Z)/18:2(9Z,12Z)/22:5(7Z,10Z,13Z,16Z,19Z)/22:5(4Z,7Z,10Z,13Z,16Z)) + Cytidine monophosphate
PG(18:1(9Z)/18:2(9Z,12Z)) + CDP-DG(22:5(7Z,10Z,13Z,16Z,19Z)/22:5(7Z,10Z,13Z,16Z,19Z)) => CL(18:1(9Z)/18:2(9Z,12Z)/22:5(7Z,10Z,13Z,16Z,19Z)/22:5(7Z,10Z,13Z,16Z,19Z)) + Cytidine monophosphate
PG(18:1(9Z)/18:2(9Z,12Z)) + CDP-DG(22:6(4Z,7Z,10Z,13Z,16Z,19Z)/18:1(11Z)) => CL(18:1(9Z)/18:2(9Z,12Z)/22:6(4Z,7Z,10Z,13Z,16Z,19Z)/18:1(11Z)) + Cytidine monophosphate
PG(18:1(9Z)/18:2(9Z,12Z)) + CDP-DG(22:6(4Z,7Z,10Z,13Z,16Z,19Z)/18:1(9Z)) => CL(18:1(9Z)/18:2(9Z,12Z)/22:6(4Z,7Z,10Z,13Z,16Z,19Z)/18:1(9Z)) + Cytidine monophosphate
PG(18:1(9Z)/18:2(9Z,12Z)) + CDP-DG(22:6(4Z,7Z,10Z,13Z,16Z,19Z)/18:2(9Z,12Z)) => CL(18:1(9Z)/18:2(9Z,12Z)/22:6(4Z,7Z,10Z,13Z,16Z,19Z)/18:2(9Z,12Z)) + Cytidine monophosphate
PG(18:1(9Z)/18:2(9Z,12Z)) + CDP-DG(22:6(4Z,7Z,10Z,13Z,16Z,19Z)/22:6(4Z,7Z,10Z,13Z,16Z,19Z)) => CL(18:1(9Z)/18:2(9Z,12Z)/22:6(4Z,7Z,10Z,13Z,16Z,19Z)/22:6(4Z,7Z,10Z,13Z,16Z,19Z)) + Cytidine monophosphate
PG(18:1(9Z)/20:4(5Z,8Z,11Z,14Z)) + CDP-DG(18:1(9Z)/20:4(5Z,8Z,11Z,14Z)) => CL(18:1(9Z)/20:4(5Z,8Z,11Z,14Z)/18:1(9Z)/20:4(5Z,8Z,11Z,14Z)) + Cytidine monophosphate
PG(18:1(9Z)/20:4(5Z,8Z,11Z,14Z)) + CDP-DG(18:1(9Z)/22:5(4Z,7Z,10Z,13Z,16Z)) => CL(18:1(9Z)/20:4(5Z,8Z,11Z,14Z)/18:1(9Z)/22:5(4Z,7Z,10Z,13Z,16Z)) + Cytidine monophosphate
PG(18:1(9Z)/20:4(5Z,8Z,11Z,14Z)) + CDP-DG(18:1(9Z)/22:5(7Z,10Z,13Z,16Z,19Z)) => CL(18:1(9Z)/20:4(5Z,8Z,11Z,14Z)/18:1(9Z)/22:5(7Z,10Z,13Z,16Z,19Z)) + Cytidine monophosphate
PG(18:1(9Z)/20:4(5Z,8Z,11Z,14Z)) + CDP-DG(18:1(9Z)/22:6(4Z,7Z,10Z,13Z,16Z,19Z)) => CL(18:1(9Z)/20:4(5Z,8Z,11Z,14Z)/18:1(9Z)/22:6(4Z,7Z,10Z,13Z,16Z,19Z)) + Cytidine monophosphate
PG(18:1(9Z)/20:4(5Z,8Z,11Z,14Z)) + CDP-DG(18:2(9Z,12Z)/18:1(11Z)) => CL(18:1(9Z)/20:4(5Z,8Z,11Z,14Z)/18:2(9Z,12Z)/18:1(11Z)) + Cytidine monophosphate
PG(18:1(9Z)/20:4(5Z,8Z,11Z,14Z)) + CDP-DG(18:2(9Z,12Z)/18:1(9Z)) => CL(18:1(9Z)/20:4(5Z,8Z,11Z,14Z)/18:2(9Z,12Z)/18:1(9Z)) + Cytidine monophosphate
PG(18:1(9Z)/20:4(5Z,8Z,11Z,14Z)) + CDP-DG(18:2(9Z,12Z)/18:2(9Z,12Z)) => CL(18:1(9Z)/20:4(5Z,8Z,11Z,14Z)/18:2(9Z,12Z)/18:2(9Z,12Z)) + Cytidine monophosphate
PG(18:1(9Z)/20:4(5Z,8Z,11Z,14Z)) + CDP-DG(18:2(9Z,12Z)/20:4(5Z,8Z,11Z,14Z)) => CL(18:1(9Z)/20:4(5Z,8Z,11Z,14Z)/18:2(9Z,12Z)/20:4(5Z,8Z,11Z,14Z)) + Cytidine monophosphate
PG(18:1(9Z)/20:4(5Z,8Z,11Z,14Z)) + CDP-DG(20:4(5Z,8Z,11Z,14Z)/16:0) => CL(18:1(9Z)/20:4(5Z,8Z,11Z,14Z)/20:4(5Z,8Z,11Z,14Z)/16:0) + Cytidine monophosphate
PG(18:1(9Z)/20:4(5Z,8Z,11Z,14Z)) + CDP-DG(20:4(5Z,8Z,11Z,14Z)/16:1(9Z)) => CL(18:1(9Z)/20:4(5Z,8Z,11Z,14Z)/20:4(5Z,8Z,11Z,14Z)/16:1(9Z)) + Cytidine monophosphate
PG(18:1(9Z)/20:4(5Z,8Z,11Z,14Z)) + CDP-DG(20:4(5Z,8Z,11Z,14Z)/18:0) => CL(18:1(9Z)/20:4(5Z,8Z,11Z,14Z)/20:4(5Z,8Z,11Z,14Z)/18:0) + Cytidine monophosphate
PG(18:1(9Z)/20:4(5Z,8Z,11Z,14Z)) + CDP-DG(20:4(5Z,8Z,11Z,14Z)/18:1(11Z)) => CL(18:1(9Z)/20:4(5Z,8Z,11Z,14Z)/20:4(5Z,8Z,11Z,14Z)/18:1(11Z)) + Cytidine monophosphate
PG(18:1(9Z)/20:4(5Z,8Z,11Z,14Z)) + CDP-DG(20:4(5Z,8Z,11Z,14Z)/18:1(9Z)) => CL(18:1(9Z)/20:4(5Z,8Z,11Z,14Z)/20:4(5Z,8Z,11Z,14Z)/18:1(9Z)) + Cytidine monophosphate
PG(18:1(9Z)/20:4(5Z,8Z,11Z,14Z)) + CDP-DG(20:4(5Z,8Z,11Z,14Z)/18:2(9Z,12Z)) => CL(18:1(9Z)/20:4(5Z,8Z,11Z,14Z)/20:4(5Z,8Z,11Z,14Z)/18:2(9Z,12Z)) + Cytidine monophosphate
PG(18:1(9Z)/20:4(5Z,8Z,11Z,14Z)) + CDP-DG(20:4(5Z,8Z,11Z,14Z)/20:4(5Z,8Z,11Z,14Z)) => CL(18:1(9Z)/20:4(5Z,8Z,11Z,14Z)/20:4(5Z,8Z,11Z,14Z)/20:4(5Z,8Z,11Z,14Z)) + Cytidine monophosphate
PG(18:1(9Z)/20:4(5Z,8Z,11Z,14Z)) + CDP-DG(20:4(5Z,8Z,11Z,14Z)/22:5(4Z,7Z,10Z,13Z,16Z)) => CL(18:1(9Z)/20:4(5Z,8Z,11Z,14Z)/20:4(5Z,8Z,11Z,14Z)/22:5(4Z,7Z,10Z,13Z,16Z)) + Cytidine monophosphate
PG(18:1(9Z)/20:4(5Z,8Z,11Z,14Z)) + CDP-DG(20:4(5Z,8Z,11Z,14Z)/22:5(7Z,10Z,13Z,16Z,19Z)) => CL(18:1(9Z)/20:4(5Z,8Z,11Z,14Z)/20:4(5Z,8Z,11Z,14Z)/22:5(7Z,10Z,13Z,16Z,19Z)) + Cytidine monophosphate
PG(18:1(9Z)/20:4(5Z,8Z,11Z,14Z)) + CDP-DG(20:4(5Z,8Z,11Z,14Z)/22:6(4Z,7Z,10Z,13Z,16Z,19Z)) => CL(18:1(9Z)/20:4(5Z,8Z,11Z,14Z)/20:4(5Z,8Z,11Z,14Z)/22:6(4Z,7Z,10Z,13Z,16Z,19Z)) + Cytidine monophosphate
PG(18:1(9Z)/20:4(5Z,8Z,11Z,14Z)) + CDP-DG(22:5(4Z,7Z,10Z,13Z,16Z)/18:1(11Z)) => CL(18:1(9Z)/20:4(5Z,8Z,11Z,14Z)/22:5(4Z,7Z,10Z,13Z,16Z)/18:1(11Z)) + Cytidine monophosphate
PG(18:1(9Z)/20:4(5Z,8Z,11Z,14Z)) + CDP-DG(22:5(4Z,7Z,10Z,13Z,16Z)/18:1(9Z)) => CL(18:1(9Z)/20:4(5Z,8Z,11Z,14Z)/22:5(4Z,7Z,10Z,13Z,16Z)/18:1(9Z)) + Cytidine monophosphate

Enzyme or complex: Cardiolipin synthase (CRLS1 protein, CRLS1, UniProt A5PJS7) (part 14 of 23)